Glucosinolate biosynthesis in Campylobacter fetus subsp. fetus
Subsystem of 32019.101 (emmamglass/Bacterial_Pathogens_GENRE_Database), a genome-scale metabolic model of Campylobacter fetus subsp. fetus. It holds 6 reactions and 1 gene.
The model file names no subsystems; reactions are grouped by the subsystem or pathway that their identifiers have in BiGG, VMH, KEGG or MetaCyc, so a group may be only a fragment of its pathway.
The model names genes by KEGG entries, such as cff:CFF8240_0195. These are probably homologs, not this organism's own genes.

1. 2-(2'-methylthio)ethylmalate hydroxymutase, EC 5.4.4.-
   2-(2'-Methylthio)ethylmalate <-> 3-(2'-Methylthio)ethylmalate  (cytosol)
   Genes: cff:CFF8240_0195

2. 2-(3'-methylthio)heptylmalate hydroxymutase, EC 5.4.4.-
   2-(7'-Methylthio)heptylmalate <-> 3-(7'-Methylthio)heptylmalate  (cytosol)
   Genes: cff:CFF8240_0195

3. 2-(3'-methylthio)butylmalate hydroxymutase, EC 5.4.4.-
   2-(4'-Methylthio)butylmalate <-> 3-(4'-Methylthio)butylmalate  (cytosol)
   Genes: cff:CFF8240_0195

4. 2-(3'-methylthio)pentylmalate hydroxymutase, EC 5.4.4.-
   2-(5'-Methylthio)pentylmalate <-> 3-(5'-Methylthio)pentylmalate  (cytosol)
   Genes: cff:CFF8240_0195

5. 2-(3'-methylthio)hexylmalate hydroxymutase, EC 5.4.4.-
   2-(6'-Methylthio)hexylmalate <-> 3-(6'-Methylthio)hexylmalate  (cytosol)
   Genes: cff:CFF8240_0195

6. 2-(3'-methylthio)propylmalate hydroxymutase, EC 5.4.4.-
   2-(3'-Methylthio)propylmalate <-> 3-(3'-Methylthio)propylmalate  (cytosol)
   Genes: cff:CFF8240_0195